Pathway: Phosphonate and phosphinate metabolism - Hydrogenophaga sp. BPS33
KEGG pathway hyn00440
Organism: Hydrogenophaga sp. BPS33 (Prokaryotes > Bacteria > Betaproteobacteria > Hydrogenophaga)
Derived from the reference map by orthology, which does not show that the pathway is active here.
Class: Metabolism > Metabolism of other amino acids

Reactions
Methylphosphonate => alpha-D-Ribose 1-methylphosphonate 5-triphosphate. ATP + Methylphosphonate <=> alpha-D-Ribose 1-methylphosphonate 5-triphosphate + Adenine (R10185, EC 2.7.8.37). Catalysed by alpha-D-ribose 1-methylphosphonate 5-triphosphate synthase subunit PhnL: phnL (F9K07_00860); alpha-D-ribose 1-methylphosphonate 5-triphosphate synthase subunit PhnI: F9K07_00880; alpha-D-ribose 1-methylphosphonate 5-triphosphate synthase subunit PhnH: phnH (F9K07_00885); alpha-D-ribose 1-methylphosphonate 5-triphosphate synthase subunit PhnG: phnG (F9K07_00890).
alpha-D-Ribose 1-methylphosphonate 5-triphosphate => alpha-D-Ribose 1-methylphosphonate 5-phosphate. alpha-D-Ribose 1-methylphosphonate 5-triphosphate + H2O <=> alpha-D-Ribose 1-methylphosphonate 5-phosphate + Diphosphate (R10186, EC 3.6.1.63). Catalysed by alpha-D-ribose 1-methylphosphonate 5-triphosphate diphosphatase: F9K07_00855.
alpha-D-Ribose 1-methylphosphonate 5-phosphate => Methane + alpha-D-Ribose 1,2-cyclic phosphate 5-phosphate. alpha-D-Ribose 1-methylphosphonate 5-phosphate + S-Adenosyl-L-methionine + Reduced acceptor <=> alpha-D-Ribose 1,2-cyclic phosphate 5-phosphate + Methane + L-Methionine + 5'-Deoxyadenosine + Acceptor (R10204, EC 4.7.1.1). Catalysed by alpha-D-ribose 1-methylphosphonate 5-phosphate C-P lyase: F9K07_00875.
